Glycerophospholipid metabolism in Fusobacterium vincentii ChDC F8
Subsystem of 1307427.5 (emmamglass/PATHGENN), a genome-scale metabolic model of Fusobacterium vincentii ChDC F8. It holds 16 reactions and 19 genes.
The model file names no subsystems; reactions are grouped by the subsystem or pathway that their identifiers have in BiGG, VMH, KEGG or MetaCyc, so a group may be only a fragment of its pathway.
Gene identifiers with a prefix, such as oan:Oant_1727, appear to be sequence matches in KEGG and can belong to other species.

1. S-adenosylmethionine:diacylglycerylhomoserine N-methyltransferase (diacylglyceryl-N,N,N-trimethylhomoserine-forming) (rxn15943_c)
   DGHS + 3 S-Adenosyl-L-methionine ⇌ DGTS + 3 S-Adenosyl-homocysteine + 3 H+  (cytosol)
   Genes: oan:Oant_1727

2. L-2-Lysophosphatidylethanolamine aldehydohydrolase (rxn02450_c), EC 3.1.1.5
   L-1-Lysophosphatidylethanolamine + H2O ⇌ Carboxylic acid + H+ + Glycerophosphoethanolamine  (cytosol)
   Genes: gai:IMCC3135_25225

3. 1-Acyl-sn-glycero-3-phosphoethanolamine aldehydohydrolase (rxn06375_c), EC 3.1.1.5
   L-2-Lysophosphatidylethanolamine + H2O ⇌ Carboxylic acid + H+ + Glycerophosphoethanolamine  (cytosol)
   Genes: gai:IMCC3135_25225

4. 2-Lysophosphatidylcholine Acylhydrolase (rxn15666_c), EC 3.1.1.5
   2-Lysolecithin + H2O ⇌ Carboxylic acid + H+ + Glycerophosphocholine  (cytosol)
   Genes: gai:IMCC3135_25225

5. Sn-Glycero-3-Phosphocholine Glycerophosphohydrolase (rxn33398_c), EC 3.1.4.2, 3.1.4.46
   Glycerophosphocholine + H2O → Choline + H+ + Glycerol-3-phosphate  (cytosol)
   Genes: fnc:HMPREF0946_01753 or fnc:HMPREF0946_02048 or fnc:HMPREF0946_01633

6. CDPdiacylglycerol:sn-glycerol-3-phosphate 3-phosphatidyltransferase (rxn06045_c), EC 2.7.8.5
   CDP-diacylglycerol + Glycerol-3-phosphate ⇌ CMP + H+ + Phosphatidylglycerophosphate  (cytosol)
   Genes: fnc:HMPREF0946_00767 or fnc:HMPREF0946_01304

7. Phosphatidylglycerophosphate phosphohydrolase (rxn06080_c), EC 3.1.3.27
   Phosphatidylglycerophosphate + H2O ⇌ Phosphate + Phosphatidylglycerol  (cytosol)
   Genes: fnt:HMPREF0405_01760

8. cardiolipin synthase (rxn07267_c), EC 2.7.8.-
   2 Phosphatidylglycerol ⇌ Glycerol + Cardiolipin  (cytosol)
   Genes: fnc:HMPREF0946_00394

9. 1.1.1.8-RXN (rxn37873_c), EC 1.1.1.94
   NAD + Glycerol-3-phosphate ⇌ NADH + H+ + Glycerone-phosphate  (cytosol)
   Genes: fnc:HMPREF0946_00379

10. Glycerol-3-Phosphate Dehydrogenase (Nad(P)+)-(Nadp) (rxn31786_c), EC 1.1.1.94
   NADP + Glycerol-3-phosphate ⇌ NADPH + H+ + Glycerone-phosphate  (cytosol)
   Genes: fnc:HMPREF0946_00379

11. RXN-6841 (rxn28327_c), EC 1.1.5.3, 1.1.99.5
   FAD + Glycerol-3-phosphate ⇌ Glycerone-phosphate + FADH2  (cytosol)
   Genes: fnc:HMPREF0946_01501

12. 2-Acyl-sn-glycero-3-phosphocholine acylhydrolase (rxn15365_c), EC 3.1.1.5
   3-Lysolecithin + H2O ⇌ H+ + Glycerophosphocholine + Fatty acid  (cytosol)
   Genes: gai:IMCC3135_25225

13. Glycerophosphodiester phosphodiesterase (Glycerophosphoethanolamine) (rxn29959_c), EC 3.1.4.2, 3.1.4.46
   Glycerophosphoethanolamine + H2O → Glycerol-3-phosphate + H+ + Aminoethanol  (cytosol)
   Genes: fnc:HMPREF0946_01753 or fnc:HMPREF0946_02048 or fnc:HMPREF0946_01633

14. Ethanolamine Ammonia-Lyase (Acetaldehyde-Forming) (rxn00539_c), EC 4.3.1.7
   Aminoethanol → NH3 + Acetaldehyde  (cytosol)
   Genes: fnc:HMPREF0946_01802 or fnc:HMPREF0946_01803 or fnc:HMPREF0946_01804

15. Phsophatidyl-L-serine carboxy-lyase (rxn06090_c), EC 4.1.1.65
   ps_BS + H+ ⇌ Phosphatidylethanolamine + CO2  (cytosol)
   Genes: lbi:LEPBI_I2554 or fnt:HMPREF0405_00391 or lbl:LBL_1850

16. CTP:phosphatidate cytidyltransferase (rxn06043_c), EC 2.7.7.41
   CTP + 1,2-diacyl-sn-glycerol 3-phosphate ⇌ PPi + CDP-diacylglycerol  (cytosol)
   Genes: fnt:HMPREF0405_00457 or fnc:HMPREF0946_00768